# Metabolic pathways - Nocardia yunnanensis (part 1 of 9)
KEGG pathway nyu01100
Organism: Nocardia yunnanensis (Prokaryotes > Bacteria > Actinomycetota > Nocardia)
The steps and any description are KEGG's general ones. This genome's genes are matched to them by orthology.
Class: Pathway map

Fatty acid biosynthesis, elongation (module M00083, complete in this genome):
1. Acetyl-[acyl-carrier protein] + Malonyl-[acyl-carrier protein] <=> Acetoacetyl-[acp]. Acetyl-[acyl-carrier protein] + Malonyl-[acyl-carrier protein] <=> Acetoacetyl-[acp] + CO2 + Acyl-carrier protein (R04355, EC 2.3.1.179, 2.3.1.-). Catalysed by 3-oxoacyl-[acyl-carrier-protein] synthase II: D7D52_22345; fatty acid synthase, bacteria type: D7D52_33285.
2. Acetoacetyl-[acp] <=> (3R)-3-Hydroxybutanoyl-[acyl-carrier protein]. (3R)-3-Hydroxybutanoyl-[acyl-carrier protein] + NADP+ <=> Acetoacetyl-[acp] + NADPH + H+ (R04533, EC 1.1.1.100, 2.3.1.-). Catalysed by 3-oxoacyl-[acyl-carrier protein] reductase: D7D52_18715, D7D52_21235, D7D52_21465, D7D52_30035; fatty acid synthase, bacteria type: D7D52_33285.
3. (3R)-3-Hydroxybutanoyl-[acyl-carrier protein] <=> But-2-enoyl-[acyl-carrier protein]. (3R)-3-Hydroxybutanoyl-[acyl-carrier protein] <=> But-2-enoyl-[acyl-carrier protein] + H2O (R04428, EC 2.3.1.-). Catalysed by fatty acid synthase, bacteria type: D7D52_33285.
4. But-2-enoyl-[acyl-carrier protein] <=> Butyryl-[acp]. Butyryl-[acp] + NAD+ <=> But-2-enoyl-[acyl-carrier protein] + NADH + H+ (R04429, EC 2.3.1.-). Catalysed by fatty acid synthase, bacteria type: D7D52_33285.
5. Butyryl-[acp] + Malonyl-[acyl-carrier protein] <=> 3-Oxohexanoyl-[acp]. Butyryl-[acp] + Malonyl-[acyl-carrier protein] <=> 3-Oxohexanoyl-[acp] + CO2 + Acyl-carrier protein (R04952, EC 2.3.1.179, 2.3.1.-). Catalysed by 3-oxoacyl-[acyl-carrier-protein] synthase II: D7D52_22345; fatty acid synthase, bacteria type: D7D52_33285.
6. 3-Oxohexanoyl-[acp] <=> (3R)-3-Hydroxyhexanoyl-[acyl-carrier protein]. (3R)-3-Hydroxyhexanoyl-[acyl-carrier protein] + NADP+ <=> 3-Oxohexanoyl-[acp] + NADPH + H+ (R04953, EC 1.1.1.100, 2.3.1.-). Catalysed by 3-oxoacyl-[acyl-carrier protein] reductase: D7D52_18715, D7D52_21235, D7D52_21465, D7D52_30035; fatty acid synthase, bacteria type: D7D52_33285.
7. (3R)-3-Hydroxyhexanoyl-[acyl-carrier protein] <=> trans-Hex-2-enoyl-[acp]. (3R)-3-Hydroxyhexanoyl-[acyl-carrier protein] <=> trans-Hex-2-enoyl-[acp] + H2O (R04954, EC 2.3.1.-). Catalysed by fatty acid synthase, bacteria type: D7D52_33285.
8. trans-Hex-2-enoyl-[acp] <=> Hexanoyl-[acp]. Hexanoyl-[acp] + NAD+ <=> trans-Hex-2-enoyl-[acp] + NADH + H+ (R04955, EC 2.3.1.-). Catalysed by fatty acid synthase, bacteria type: D7D52_33285.
9. Hexanoyl-[acp] + Malonyl-[acyl-carrier protein] <=> 3-Oxooctanoyl-[acp]. Hexanoyl-[acp] + Malonyl-[acyl-carrier protein] <=> 3-Oxooctanoyl-[acp] + CO2 + Acyl-carrier protein (R04957, EC 2.3.1.179, 2.3.1.-). Catalysed by 3-oxoacyl-[acyl-carrier-protein] synthase II: D7D52_22345; fatty acid synthase, bacteria type: D7D52_33285.
10. 3-Oxooctanoyl-[acp] <=> (3R)-3-Hydroxyoctanoyl-[acyl-carrier protein]. (3R)-3-Hydroxyoctanoyl-[acyl-carrier protein] + NADP+ <=> 3-Oxooctanoyl-[acp] + NADPH + H+ (R04536, EC 1.1.1.100, 2.3.1.-). Catalysed by 3-oxoacyl-[acyl-carrier protein] reductase: D7D52_18715, D7D52_21235, D7D52_21465, D7D52_30035; fatty acid synthase, bacteria type: D7D52_33285.
11. (3R)-3-Hydroxyoctanoyl-[acyl-carrier protein] <=> trans-Oct-2-enoyl-[acp]. (3R)-3-Hydroxyoctanoyl-[acyl-carrier protein] <=> trans-Oct-2-enoyl-[acp] + H2O (R04537, EC 2.3.1.-). Catalysed by fatty acid synthase, bacteria type: D7D52_33285.
12. trans-Oct-2-enoyl-[acp] <=> Octanoyl-[acp]. Octanoyl-[acp] + NAD+ <=> trans-Oct-2-enoyl-[acp] + NADH + H+ (R04958, EC 2.3.1.-). Catalysed by fatty acid synthase, bacteria type: D7D52_33285.
13. Octanoyl-[acp] + Malonyl-[acyl-carrier protein] <=> 3-Oxodecanoyl-[acp]. Octanoyl-[acp] + Malonyl-[acyl-carrier protein] <=> 3-Oxodecanoyl-[acp] + CO2 + Acyl-carrier protein (R04960, EC 2.3.1.179, 2.3.1.-). Catalysed by 3-oxoacyl-[acyl-carrier-protein] synthase II: D7D52_22345; fatty acid synthase, bacteria type: D7D52_33285.
14. 3-Oxodecanoyl-[acp] <=> (3R)-3-Hydroxydecanoyl-[acyl-carrier protein]. (3R)-3-Hydroxydecanoyl-[acyl-carrier protein] + NADP+ <=> 3-Oxodecanoyl-[acp] + NADPH (R04534, EC 1.1.1.100, 2.3.1.-). Catalysed by 3-oxoacyl-[acyl-carrier protein] reductase: D7D52_18715, D7D52_21235, D7D52_21465, D7D52_30035; fatty acid synthase, bacteria type: D7D52_33285.
15. (3R)-3-Hydroxydecanoyl-[acyl-carrier protein] <=> trans-Dec-2-enoyl-[acp]. (3R)-3-Hydroxydecanoyl-[acyl-carrier protein] <=> trans-Dec-2-enoyl-[acp] + H2O (R04535, EC 2.3.1.-). Catalysed by fatty acid synthase, bacteria type: D7D52_33285.
16. trans-Dec-2-enoyl-[acp] <=> Decanoyl-[acp]. Decanoyl-[acp] + NAD+ <=> trans-Dec-2-enoyl-[acp] + NADH + H+ (R04961, EC 2.3.1.-). Catalysed by fatty acid synthase, bacteria type: D7D52_33285.
17. Decanoyl-[acp] + Malonyl-[acyl-carrier protein] <=> 3-Oxododecanoyl-[acp]. Decanoyl-[acp] + Malonyl-[acyl-carrier protein] <=> 3-Oxododecanoyl-[acp] + CO2 + Acyl-carrier protein (R04963, EC 2.3.1.179, 2.3.1.-). Catalysed by 3-oxoacyl-[acyl-carrier-protein] synthase II: D7D52_22345; fatty acid synthase, bacteria type: D7D52_33285.
18. 3-Oxododecanoyl-[acp] <=> (3R)-3-Hydroxydodecanoyl-[acyl-carrier protein]. (3R)-3-Hydroxydodecanoyl-[acyl-carrier protein] + NADP+ <=> 3-Oxododecanoyl-[acp] + NADPH + H+ (R04964, EC 1.1.1.100, 2.3.1.-). Catalysed by 3-oxoacyl-[acyl-carrier protein] reductase: D7D52_18715, D7D52_21235, D7D52_21465, D7D52_30035; fatty acid synthase, bacteria type: D7D52_33285.
19. (3R)-3-Hydroxydodecanoyl-[acyl-carrier protein] <=> trans-Dodec-2-enoyl-[acp]. (3R)-3-Hydroxydodecanoyl-[acyl-carrier protein] <=> trans-Dodec-2-enoyl-[acp] + H2O (R04965, EC 2.3.1.-). Catalysed by fatty acid synthase, bacteria type: D7D52_33285.
20. trans-Dodec-2-enoyl-[acp] <=> Dodecanoyl-[acyl-carrier protein]. Dodecanoyl-[acyl-carrier protein] + NAD+ <=> trans-Dodec-2-enoyl-[acp] + NADH + H+ (R04724, EC 2.3.1.-). Catalysed by fatty acid synthase, bacteria type: D7D52_33285.
21. Dodecanoyl-[acyl-carrier protein] + Malonyl-[acyl-carrier protein] <=> 3-Oxotetradecanoyl-[acp]. Dodecanoyl-[acyl-carrier protein] + Malonyl-[acyl-carrier protein] <=> 3-Oxotetradecanoyl-[acp] + CO2 + Acyl-carrier protein (R04726, EC 2.3.1.179, 2.3.1.-). Catalysed by 3-oxoacyl-[acyl-carrier-protein] synthase II: D7D52_22345; fatty acid synthase, bacteria type: D7D52_33285.
22. 3-Oxotetradecanoyl-[acp] <=> (3R)-3-Hydroxytetradecanoyl-[acyl-carrier protein]. (3R)-3-Hydroxytetradecanoyl-[acyl-carrier protein] + NADP+ <=> 3-Oxotetradecanoyl-[acp] + NADPH + H+ (R04566, EC 1.1.1.100, 2.3.1.-). Catalysed by 3-oxoacyl-[acyl-carrier protein] reductase: D7D52_18715, D7D52_21235, D7D52_21465, D7D52_30035; fatty acid synthase, bacteria type: D7D52_33285.
23. (3R)-3-Hydroxytetradecanoyl-[acyl-carrier protein] <=> trans-Tetradec-2-enoyl-[acp]. (3R)-3-Hydroxytetradecanoyl-[acyl-carrier protein] <=> trans-Tetradec-2-enoyl-[acp] + H2O (R04568, EC 2.3.1.-). Catalysed by fatty acid synthase, bacteria type: D7D52_33285.
24. trans-Tetradec-2-enoyl-[acp] <=> Tetradecanoyl-[acp]. Tetradecanoyl-[acp] + NAD+ <=> trans-Tetradec-2-enoyl-[acp] + NADH + H+ (R04966, EC 2.3.1.-). Catalysed by fatty acid synthase, bacteria type: D7D52_33285.
25. Tetradecanoyl-[acp] + Malonyl-[acyl-carrier protein] <=> 3-Oxohexadecanoyl-[acp]. Tetradecanoyl-[acp] + Malonyl-[acyl-carrier protein] <=> 3-Oxohexadecanoyl-[acp] + CO2 + Acyl-carrier protein (R04968, EC 2.3.1.179, 2.3.1.-). Catalysed by 3-oxoacyl-[acyl-carrier-protein] synthase II: D7D52_22345; fatty acid synthase, bacteria type: D7D52_33285.
26. 3-Oxohexadecanoyl-[acp] <=> (3R)-3-Hydroxypalmitoyl-[acyl-carrier protein]. (3R)-3-Hydroxypalmitoyl-[acyl-carrier protein] + NADP+ <=> 3-Oxohexadecanoyl-[acp] + NADPH + H+ (R04543, EC 1.1.1.100, 2.3.1.-). Catalysed by 3-oxoacyl-[acyl-carrier protein] reductase: D7D52_18715, D7D52_21235, D7D52_21465, D7D52_30035; fatty acid synthase, bacteria type: D7D52_33285.
27. (3R)-3-Hydroxypalmitoyl-[acyl-carrier protein] <=> trans-Hexadec-2-enoyl-[acp]. (3R)-3-Hydroxypalmitoyl-[acyl-carrier protein] <=> trans-Hexadec-2-enoyl-[acp] + H2O (R04544, EC 2.3.1.-). Catalysed by fatty acid synthase, bacteria type: D7D52_33285.
28. trans-Hexadec-2-enoyl-[acp] <=> Hexadecanoyl-[acp]. Hexadecanoyl-[acp] + NAD+ <=> trans-Hexadec-2-enoyl-[acp] + NADH + H+ (R04969, EC 2.3.1.-). Catalysed by fatty acid synthase, bacteria type: D7D52_33285.

beta-Oxidation (module M00087, complete in this genome):
1. Palmitoyl-CoA <=> trans-Hexadec-2-enoyl-CoA. Palmitoyl-CoA + FAD <=> trans-Hexadec-2-enoyl-CoA + FADH2 (R01279, EC 1.3.3.6, 1.3.8.7, 1.3.8.8). Catalysed by acyl-CoA oxidase: D7D52_07775, D7D52_30390; acyl-CoA dehydrogenase: D7D52_04240, D7D52_07925, D7D52_08180, D7D52_14590, D7D52_17580, D7D52_26090, D7D52_29175, D7D52_29305, D7D52_30285, D7D52_31090, D7D52_32180; long-chain-acyl-CoA dehydrogenase: D7D52_14560, D7D52_18720, D7D52_21300.
2. trans-Hexadec-2-enoyl-CoA <=> (S)-3-Hydroxyhexadecanoyl-CoA. (S)-3-Hydroxyhexadecanoyl-CoA <=> trans-Hexadec-2-enoyl-CoA + H2O (R04738, EC 4.2.1.17). Catalysed by enoyl-CoA hydratase: D7D52_07085, D7D52_09075, D7D52_15130, D7D52_22990; 3-hydroxyacyl-CoA dehydrogenase / enoyl-CoA hydratase / 3-hydroxybutyryl-CoA epimerase: D7D52_28980.
3. (S)-3-Hydroxyhexadecanoyl-CoA <=> 3-Oxopalmitoyl-CoA. (S)-3-Hydroxyhexadecanoyl-CoA + NAD+ <=> 3-Oxopalmitoyl-CoA + NADH + H+ (R04737, EC 1.1.1.35). Catalysed by 3-hydroxyacyl-CoA dehydrogenase / enoyl-CoA hydratase / 3-hydroxybutyryl-CoA epimerase: D7D52_28980.
4. 3-Oxopalmitoyl-CoA <=> Tetradecanoyl-CoA + Acetyl-CoA. Tetradecanoyl-CoA + Acetyl-CoA <=> CoA + 3-Oxopalmitoyl-CoA (R03991, EC 2.3.1.16). Catalysed by acetyl-CoA acyltransferase: D7D52_04605, D7D52_04680, D7D52_00605, D7D52_12220, D7D52_15785, D7D52_21845, D7D52_24385.
5. Tetradecanoyl-CoA <=> trans-Tetradec-2-enoyl-CoA. Tetradecanoyl-CoA + FAD <=> trans-Tetradec-2-enoyl-CoA + FADH2 (R03990, EC 1.3.3.6, 1.3.8.7, 1.3.8.8). Catalysed by acyl-CoA oxidase: D7D52_07775, D7D52_30390; acyl-CoA dehydrogenase: D7D52_04240, D7D52_07925, D7D52_08180, D7D52_14590, D7D52_17580, D7D52_26090, D7D52_29175, D7D52_29305, D7D52_30285, D7D52_31090, D7D52_32180; long-chain-acyl-CoA dehydrogenase: D7D52_14560, D7D52_18720, D7D52_21300.
6. trans-Tetradec-2-enoyl-CoA <=> (S)-3-Hydroxytetradecanoyl-CoA. (S)-3-Hydroxytetradecanoyl-CoA <=> trans-Tetradec-2-enoyl-CoA + H2O (R04740, EC 4.2.1.17). Catalysed by enoyl-CoA hydratase: D7D52_07085, D7D52_09075, D7D52_15130, D7D52_22990; 3-hydroxyacyl-CoA dehydrogenase / enoyl-CoA hydratase / 3-hydroxybutyryl-CoA epimerase: D7D52_28980.
7. (S)-3-Hydroxytetradecanoyl-CoA <=> 3-Oxotetradecanoyl-CoA. (S)-3-Hydroxytetradecanoyl-CoA + NAD+ <=> 3-Oxotetradecanoyl-CoA + NADH (R04739, EC 1.1.1.35). Catalysed by 3-hydroxyacyl-CoA dehydrogenase / enoyl-CoA hydratase / 3-hydroxybutyryl-CoA epimerase: D7D52_28980.
8. 3-Oxotetradecanoyl-CoA <=> Lauroyl-CoA + Acetyl-CoA. Lauroyl-CoA + Acetyl-CoA <=> CoA + 3-Oxotetradecanoyl-CoA (R03858, EC 2.3.1.16). Catalysed by acetyl-CoA acyltransferase: D7D52_04605, D7D52_04680, D7D52_00605, D7D52_12220, D7D52_15785, D7D52_21845, D7D52_24385.
9. Lauroyl-CoA <=> 2-trans-Dodecenoyl-CoA. Lauroyl-CoA + FAD <=> 2-trans-Dodecenoyl-CoA + FADH2 (R03857, EC 1.3.3.6, 1.3.8.7, 1.3.8.8). Catalysed by acyl-CoA oxidase: D7D52_07775, D7D52_30390; acyl-CoA dehydrogenase: D7D52_04240, D7D52_07925, D7D52_08180, D7D52_14590, D7D52_17580, D7D52_26090, D7D52_29175, D7D52_29305, D7D52_30285, D7D52_31090, D7D52_32180; long-chain-acyl-CoA dehydrogenase: D7D52_14560, D7D52_18720, D7D52_21300.
10. 2-trans-Dodecenoyl-CoA <=> (S)-3-Hydroxydodecanoyl-CoA. (S)-3-Hydroxydodecanoyl-CoA <=> 2-trans-Dodecenoyl-CoA + H2O (R04170, EC 4.2.1.17). Catalysed by enoyl-CoA hydratase: D7D52_07085, D7D52_09075, D7D52_15130, D7D52_22990; 3-hydroxyacyl-CoA dehydrogenase / enoyl-CoA hydratase / 3-hydroxybutyryl-CoA epimerase: D7D52_28980.
11. (S)-3-Hydroxydodecanoyl-CoA <=> 3-Oxododecanoyl-CoA. (S)-3-Hydroxydodecanoyl-CoA + NAD+ <=> 3-Oxododecanoyl-CoA + NADH + H+ (R04741, EC 1.1.1.35). Catalysed by 3-hydroxyacyl-CoA dehydrogenase / enoyl-CoA hydratase / 3-hydroxybutyryl-CoA epimerase: D7D52_28980.
12. 3-Oxododecanoyl-CoA <=> Decanoyl-CoA + Acetyl-CoA. Decanoyl-CoA + Acetyl-CoA <=> CoA + 3-Oxododecanoyl-CoA (R04742, EC 2.3.1.16). Catalysed by acetyl-CoA acyltransferase: D7D52_04605, D7D52_04680, D7D52_00605, D7D52_12220, D7D52_15785, D7D52_21845, D7D52_24385.
13. Decanoyl-CoA <=> trans-Dec-2-enoyl-CoA. Decanoyl-CoA + FAD <=> trans-Dec-2-enoyl-CoA + FADH2 (R04754, EC 1.3.3.6, 1.3.8.7, 1.3.8.8). Catalysed by acyl-CoA oxidase: D7D52_07775, D7D52_30390; acyl-CoA dehydrogenase: D7D52_04240, D7D52_07925, D7D52_08180, D7D52_14590, D7D52_17580, D7D52_26090, D7D52_29175, D7D52_29305, D7D52_30285, D7D52_31090, D7D52_32180; long-chain-acyl-CoA dehydrogenase: D7D52_14560, D7D52_18720, D7D52_21300.
14. trans-Dec-2-enoyl-CoA <=> (S)-Hydroxydecanoyl-CoA. (S)-Hydroxydecanoyl-CoA <=> trans-Dec-2-enoyl-CoA + H2O (R04744, EC 4.2.1.17). Catalysed by enoyl-CoA hydratase: D7D52_07085, D7D52_09075, D7D52_15130, D7D52_22990; 3-hydroxyacyl-CoA dehydrogenase / enoyl-CoA hydratase / 3-hydroxybutyryl-CoA epimerase: D7D52_28980.
15. (S)-Hydroxydecanoyl-CoA <=> 3-Oxodecanoyl-CoA. Reaction R04743. No gene is listed for this step.
16. 3-Oxodecanoyl-CoA <=> Octanoyl-CoA + Acetyl-CoA. Octanoyl-CoA + Acetyl-CoA <=> CoA + 3-Oxodecanoyl-CoA (R03778, EC 2.3.1.16). Catalysed by acetyl-CoA acyltransferase: D7D52_04605, D7D52_04680, D7D52_00605, D7D52_12220, D7D52_15785, D7D52_21845, D7D52_24385.
17. Octanoyl-CoA <=> trans-Oct-2-enoyl-CoA. Octanoyl-CoA + FAD <=> trans-Oct-2-enoyl-CoA + FADH2 (R03777, EC 1.3.3.6, 1.3.8.7, 1.3.8.8). Catalysed by acyl-CoA oxidase: D7D52_07775, D7D52_30390; acyl-CoA dehydrogenase: D7D52_04240, D7D52_07925, D7D52_08180, D7D52_14590, D7D52_17580, D7D52_26090, D7D52_29175, D7D52_29305, D7D52_30285, D7D52_31090, D7D52_32180; long-chain-acyl-CoA dehydrogenase: D7D52_14560, D7D52_18720, D7D52_21300.
18. trans-Oct-2-enoyl-CoA <=> (S)-3-Hydroxyoctanoyl-CoA. (S)-3-Hydroxyoctanoyl-CoA <=> trans-Oct-2-enoyl-CoA + H2O (R04746, EC 4.2.1.17). Catalysed by enoyl-CoA hydratase: D7D52_07085, D7D52_09075, D7D52_15130, D7D52_22990; 3-hydroxyacyl-CoA dehydrogenase / enoyl-CoA hydratase / 3-hydroxybutyryl-CoA epimerase: D7D52_28980.
19. (S)-3-Hydroxyoctanoyl-CoA <=> 3-Oxooctanoyl-CoA. (S)-3-Hydroxyoctanoyl-CoA + NAD+ <=> 3-Oxooctanoyl-CoA + NADH + H+ (R04745, EC 1.1.1.35). Catalysed by 3-hydroxyacyl-CoA dehydrogenase / enoyl-CoA hydratase / 3-hydroxybutyryl-CoA epimerase: D7D52_28980.
20. 3-Oxooctanoyl-CoA <=> Hexanoyl-CoA + Acetyl-CoA. Hexanoyl-CoA + Acetyl-CoA <=> CoA + 3-Oxooctanoyl-CoA (R04747, EC 2.3.1.16). Catalysed by acetyl-CoA acyltransferase: D7D52_04605, D7D52_04680, D7D52_00605, D7D52_12220, D7D52_15785, D7D52_21845, D7D52_24385.
21. Hexanoyl-CoA <=> trans-Hex-2-enoyl-CoA. Hexanoyl-CoA + FAD <=> trans-Hex-2-enoyl-CoA + FADH2 (R04751, EC 1.3.3.6, 1.3.8.7, 1.3.8.8). Catalysed by acyl-CoA oxidase: D7D52_07775, D7D52_30390; acyl-CoA dehydrogenase: D7D52_04240, D7D52_07925, D7D52_08180, D7D52_14590, D7D52_17580, D7D52_26090, D7D52_29175, D7D52_29305, D7D52_30285, D7D52_31090, D7D52_32180; long-chain-acyl-CoA dehydrogenase: D7D52_14560, D7D52_18720, D7D52_21300.
22. trans-Hex-2-enoyl-CoA <=> (S)-Hydroxyhexanoyl-CoA. (S)-Hydroxyhexanoyl-CoA <=> trans-Hex-2-enoyl-CoA + H2O (R04749, EC 4.2.1.17). Catalysed by enoyl-CoA hydratase: D7D52_07085, D7D52_09075, D7D52_15130, D7D52_22990; 3-hydroxyacyl-CoA dehydrogenase / enoyl-CoA hydratase / 3-hydroxybutyryl-CoA epimerase: D7D52_28980.
23. (S)-Hydroxyhexanoyl-CoA <=> 3-Oxohexanoyl-CoA. (S)-Hydroxyhexanoyl-CoA + NAD+ <=> 3-Oxohexanoyl-CoA + NADH + H+ (R04748, EC 1.1.1.35). Catalysed by 3-hydroxyacyl-CoA dehydrogenase / enoyl-CoA hydratase / 3-hydroxybutyryl-CoA epimerase: D7D52_28980.
24. 3-Oxohexanoyl-CoA <=> Butanoyl-CoA + Acetyl-CoA. Acetyl-CoA + Butanoyl-CoA <=> CoA + 3-Oxohexanoyl-CoA (R01177, EC 2.3.1.16, 2.3.1.9). Catalysed by acetyl-CoA C-acetyltransferase: D7D52_01925, D7D52_04605, D7D52_04680, D7D52_04695, D7D52_11265, D7D52_12725, D7D52_20020, D7D52_21470, D7D52_28975, D7D52_33380, D7D52_33390; acetyl-CoA acyltransferase: D7D52_04605, D7D52_04680, D7D52_00605, D7D52_12220, D7D52_15785, D7D52_21845, D7D52_24385.
25. Butanoyl-CoA <=> Crotonoyl-CoA. Butanoyl-CoA + FAD <=> FADH2 + Crotonoyl-CoA (R01175, EC 1.3.3.6, 1.3.8.7). Catalysed by acyl-CoA oxidase: D7D52_07775, D7D52_30390; acyl-CoA dehydrogenase: D7D52_04240, D7D52_07925, D7D52_08180, D7D52_14590, D7D52_17580, D7D52_26090, D7D52_29175, D7D52_29305, D7D52_30285, D7D52_31090, D7D52_32180.
26. Crotonoyl-CoA <=> (S)-3-Hydroxybutanoyl-CoA. (S)-3-Hydroxybutanoyl-CoA <=> Crotonoyl-CoA + H2O (R03026, EC 4.2.1.17). Catalysed by enoyl-CoA hydratase: D7D52_07085, D7D52_09075, D7D52_15130, D7D52_22990; 3-hydroxyacyl-CoA dehydrogenase / enoyl-CoA hydratase / 3-hydroxybutyryl-CoA epimerase: D7D52_28980.
27. (S)-3-Hydroxybutanoyl-CoA <=> Acetoacetyl-CoA. (S)-3-Hydroxybutanoyl-CoA + NAD+ <=> Acetoacetyl-CoA + NADH + H+ (R01975, EC 1.1.1.35). Catalysed by 3-hydroxyacyl-CoA dehydrogenase / enoyl-CoA hydratase / 3-hydroxybutyryl-CoA epimerase: D7D52_28980.
28. Acetoacetyl-CoA <=> Acetyl-CoA. 2 Acetyl-CoA <=> CoA + Acetoacetyl-CoA (R00238, EC 2.3.1.16, 2.3.1.9). Catalysed by acetyl-CoA C-acetyltransferase: D7D52_01925, D7D52_04605, D7D52_04680, D7D52_04695, D7D52_11265, D7D52_12725, D7D52_20020, D7D52_21470, D7D52_28975, D7D52_33380, D7D52_33390; acetyl-CoA acyltransferase: D7D52_04605, D7D52_04680, D7D52_00605, D7D52_12220, D7D52_15785, D7D52_21845, D7D52_24385.

Citrate cycle (TCA cycle, Krebs cycle) (module M00009, complete in this genome):
1. Acetyl-CoA + Oxaloacetate <=> Citrate. Citrate + CoA <=> Acetyl-CoA + H2O + Oxaloacetate (R00351, EC 2.3.3.1, 2.3.3.5). Catalysed by citrate synthase: D7D52_05375, D7D52_05390, D7D52_12075, D7D52_12080; 2-methylcitrate synthase: D7D52_13895.
2. Citrate <=> Isocitrate. Citrate <=> cis-Aconitate + H2O (R01325, EC 4.2.1.3). Catalysed by aconitate hydratase A / 2-methylisocitrate dehydratase: D7D52_18060. Then: Isocitrate <=> cis-Aconitate + H2O (R01900, EC 4.2.1.3). Catalysed by aconitate hydratase A / 2-methylisocitrate dehydratase: D7D52_18060. Alternatively: Citrate <=> Isocitrate (R01324, EC 4.2.1.3). Catalysed by aconitate hydratase A / 2-methylisocitrate dehydratase: D7D52_18060.
3. Isocitrate <=> 2-Oxoglutarate. Isocitrate + NADP+ <=> Oxalosuccinate + NADPH + H+ (R01899, EC 1.1.1.42). Catalysed by isocitrate dehydrogenase: D7D52_15800. Then: Oxalosuccinate <=> 2-Oxoglutarate + CO2 (R00268, EC 1.1.1.42). Catalysed by isocitrate dehydrogenase: D7D52_15800. Alternatively: Isocitrate + NADP+ <=> 2-Oxoglutarate + CO2 + NADPH + H+ (R00267, EC 1.1.1.42). Catalysed by isocitrate dehydrogenase: D7D52_15800.
4. 2-Oxoglutarate + Enzyme N6-(lipoyl)lysine => [Dihydrolipoyllysine-residue succinyltransferase] S-succinyldihydrolipoyllysine. 2-Oxoglutarate + Thiamin diphosphate <=> 3-Carboxy-1-hydroxypropyl-ThPP + CO2 (R00621, EC 1.2.4.2). Catalysed by multifunctional 2-oxoglutarate metabolism enzyme: D7D52_00980. Then: 3-Carboxy-1-hydroxypropyl-ThPP + Enzyme N6-(lipoyl)lysine <=> [Dihydrolipoyllysine-residue succinyltransferase] S-succinyldihydrolipoyllysine + Thiamin diphosphate (R03316, EC 1.2.4.2). Catalysed by multifunctional 2-oxoglutarate metabolism enzyme: D7D52_00980. Alternatively: 2-Oxoglutarate + Enzyme N6-(lipoyl)lysine <=> [Dihydrolipoyllysine-residue succinyltransferase] S-succinyldihydrolipoyllysine + CO2 (R01700, EC 1.2.4.2). Catalysed by multifunctional 2-oxoglutarate metabolism enzyme: D7D52_00980.
5. [Dihydrolipoyllysine-residue succinyltransferase] S-succinyldihydrolipoyllysine => Succinyl-CoA + Enzyme N6-(dihydrolipoyl)lysine. Succinyl-CoA + Enzyme N6-(dihydrolipoyl)lysine <=> CoA + [Dihydrolipoyllysine-residue succinyltransferase] S-succinyldihydrolipoyllysine (R02570, EC 2.3.1.61). Catalysed by multifunctional 2-oxoglutarate metabolism enzyme: D7D52_00980.
6. Enzyme N6-(dihydrolipoyl)lysine <=> Enzyme N6-(lipoyl)lysine. Enzyme N6-(dihydrolipoyl)lysine + NAD+ <=> Enzyme N6-(lipoyl)lysine + NADH + H+ (R07618, EC 1.8.1.4). Catalysed by dihydrolipoyl dehydrogenase: lpdA (D7D52_05840), lpdA (D7D52_32965).
Alternative to steps 4-5: 2-Oxoglutarate <=> Succinyl-CoA. 2 Reduced ferredoxin + Succinyl-CoA + CO2 + 2 H+ <=> 2 Oxidized ferredoxin + 2-Oxoglutarate + CoA (R01197, EC 1.2.7.11, 1.2.7.3). Catalysed by 2-oxoglutarate/2-oxoacid ferredoxin oxidoreductase subunit alpha: D7D52_11595; 2-oxoglutarate/2-oxoacid ferredoxin oxidoreductase subunit beta: D7D52_11600.
7. Succinyl-CoA <=> Succinate. ATP + Succinate + CoA <=> ADP + Orthophosphate + Succinyl-CoA (R00405, EC 6.2.1.5). Catalysed by succinyl-CoA synthetase alpha subunit: sucD (D7D52_03110); succinyl-CoA synthetase beta subunit: D7D52_03115.
8. Succinate <=> Fumarate. Quinone + Succinate <=> Hydroquinone + Fumarate (R02164, EC 1.3.5.1). Catalysed by succinate dehydrogenase flavoprotein subunit: D7D52_09640, D7D52_12735, D7D52_15640; succinate dehydrogenase iron-sulfur subunit: D7D52_09635, D7D52_12740, D7D52_15645; succinate dehydrogenase cytochrome b subunit: D7D52_09645, sdhC (D7D52_15630); succinate dehydrogenase membrane anchor subunit: D7D52_15635.
9. Fumarate <=> (S)-Malate. (S)-Malate <=> Fumarate + H2O (R01082, EC 4.2.1.2). Catalysed by fumarate hydratase, class I: D7D52_08595; fumarate hydratase, class II: D7D52_01615.
10. (S)-Malate <=> Oxaloacetate. (S)-Malate + NAD+ <=> Oxaloacetate + NADH + H+ (R00342, EC 1.1.1.37). Catalysed by malate dehydrogenase: D7D52_11560. Alternatively: (S)-Malate + Quinone <=> Oxaloacetate + Hydroquinone (R00361, EC 1.1.5.4). Catalysed by malate dehydrogenase (quinone): mqo (D7D52_06825), mqo (D7D52_18030), mqo (D7D52_31535).

Reductive pentose phosphate cycle (Calvin cycle) (module M00165, complete in this genome):
1. CO2 + D-Ribulose 1,5-bisphosphate <=> 3-Phospho-D-glycerate. D-Ribulose 1,5-bisphosphate + CO2 + H2O <=> 2 3-Phospho-D-glycerate (R00024, EC 4.1.1.39). Catalysed by ribulose-bisphosphate carboxylase large chain: D7D52_24350; ribulose-bisphosphate carboxylase small chain: D7D52_24355.
2. 3-Phospho-D-glycerate <=> 3-Phospho-D-glyceroyl phosphate. ATP + 3-Phospho-D-glycerate <=> ADP + 3-Phospho-D-glyceroyl phosphate (R01512, EC 2.7.2.3). Catalysed by phosphoglycerate kinase: D7D52_12065.
3. 3-Phospho-D-glyceroyl phosphate <=> D-Glyceraldehyde 3-phosphate. D-Glyceraldehyde 3-phosphate + Orthophosphate + NAD+ <=> 3-Phospho-D-glyceroyl phosphate + NADH + H+ (R01061, EC 1.2.1.12). Catalysed by glyceraldehyde 3-phosphate dehydrogenase (phosphorylating): gap (D7D52_12060), D7D52_36835.
4. D-Glyceraldehyde 3-phosphate <=> Glycerone phosphate (R01015, EC 5.3.1.1). Catalysed by triosephosphate isomerase (TIM): D7D52_12070.
5. D-Glyceraldehyde 3-phosphate + Glycerone phosphate <=> D-Fructose 1,6-bisphosphate. D-Fructose 1,6-bisphosphate <=> Glycerone phosphate + D-Glyceraldehyde 3-phosphate (R01068, EC 4.1.2.13). Catalysed by fructose-bisphosphate aldolase, class II: D7D52_10465, D7D52_31270.
6. D-Fructose 1,6-bisphosphate <=> D-Fructose 6-phosphate. D-Fructose 1,6-bisphosphate + H2O <=> D-Fructose 6-phosphate + Orthophosphate (R00762, EC 3.1.3.11). Catalysed by fructose-1,6-bisphosphatase II: glpX (D7D52_01610); fructose-1,6-bisphosphatase I: D7D52_24365.
7. D-Fructose 6-phosphate + D-Glyceraldehyde 3-phosphate <=> D-Erythrose 4-phosphate + D-Xylulose 5-phosphate (R01067, EC 2.2.1.1). Catalysed by transketolase: D7D52_12280.
8. D-Erythrose 4-phosphate + Glycerone phosphate <=> Sedoheptulose 1,7-bisphosphate. Sedoheptulose 1,7-bisphosphate <=> Glycerone phosphate + D-Erythrose 4-phosphate (R01829, EC 4.1.2.13). Catalysed by fructose-bisphosphate aldolase, class II: D7D52_10465, D7D52_31270.
9. From the product of step 7: D-Erythrose 4-phosphate + D-Fructose 6-phosphate <=> Sedoheptulose 7-phosphate + D-Glyceraldehyde 3-phosphate. Sedoheptulose 7-phosphate + D-Glyceraldehyde 3-phosphate <=> D-Erythrose 4-phosphate + D-Fructose 6-phosphate (R08575, EC 2.2.1.2). Catalysed by transaldolase: tal (D7D52_12275).
10. From the product of step 8: Sedoheptulose 1,7-bisphosphate <=> Sedoheptulose 7-phosphate. Reaction R01845. No gene is listed for this step.
11. Sedoheptulose 7-phosphate + D-Glyceraldehyde 3-phosphate <=> D-Ribose 5-phosphate + D-Xylulose 5-phosphate (R01641, EC 2.2.1.1). Catalysed by transketolase: D7D52_12280.
12. D-Ribose 5-phosphate <=> D-Ribulose 5-phosphate (R01056, EC 5.3.1.6). Catalysed by ribose 5-phosphate isomerase B: D7D52_26810, D7D52_27025.
13. From the product of step 11: D-Xylulose 5-phosphate <=> D-Ribulose 5-phosphate. D-Ribulose 5-phosphate <=> D-Xylulose 5-phosphate (R01529, EC 5.1.3.1). Catalysed by ribulose-phosphate 3-epimerase: rpe (D7D52_11980).
14. D-Ribulose 5-phosphate <=> D-Ribulose 1,5-bisphosphate. ATP + D-Ribulose 5-phosphate <=> ADP + D-Ribulose 1,5-bisphosphate (R01523, EC 2.7.1.19). Catalysed by phosphoribulokinase: D7D52_24370.

Meromycolic acid biosynthesis, initiation and elongation FAS II (KasA) (module M00885, complete in this genome):
1. Acetyl-CoA <=> Malonyl-CoA. ATP + Acetyl-CoA + HCO3- <=> ADP + Orthophosphate + Malonyl-CoA (R00742, EC 6.4.1.2). Catalysed by acetyl-CoA/propionyl-CoA/long-chain acyl-CoA carboxylase, biotin carboxylase, biotin carboxyl carrier protein: D7D52_15435; acetyl-CoA/propionyl-CoA carboxylase carboxyl transferase subunit: D7D52_35275.
2. Malonyl-CoA + Acyl-carrier protein <=> Malonyl-[acyl-carrier protein]. Malonyl-CoA + Acyl-carrier protein <=> CoA + Malonyl-[acyl-carrier protein] (R01626, EC 2.3.1.39, 2.3.1.-). Catalysed by [acyl-carrier-protein] S-malonyltransferase: D7D52_35260; fatty acid synthase, bacteria type: D7D52_33285.
3. Long-chain acyl-CoA + Malonyl-[acyl-carrier protein] => Long-chain 3-oxoacyl-[acyl-carrier protein]. Long-chain acyl-CoA + Malonyl-[acyl-carrier protein] <=> Long-chain 3-oxoacyl-[acyl-carrier protein] + CoA + CO2 (R13257, EC 2.3.1.301). Catalysed by mycobacterial beta-ketoacyl-[acyl-carrier protein] synthase III: D7D52_27040, D7D52_29385, fabH (D7D52_31335).
4. From the product of step 2: Long-chain acyl-[acyl-carrier protein] + Malonyl-[acyl-carrier protein] => Long-chain 3-oxoacyl-[acyl-carrier protein]. Long-chain acyl-[acyl-carrier protein] + Malonyl-[acyl-carrier protein] <=> Long-chain 3-oxoacyl-[acyl-carrier protein] + CO2 + Acyl-carrier protein (R13258, EC 2.3.1.293). Catalysed by meromycolic acid 3-oxoacyl-[acyl-carrier protein] synthase I: D7D52_10910, D7D52_24465, D7D52_35270, D7D52_35590.
5. Long-chain 3-oxoacyl-[acyl-carrier protein] => Long-chain (3R)-3-hydroxyacyl-[acyl-carrier protein]. Long-chain (3R)-3-hydroxyacyl-[acyl-carrier protein] + NADP+ <=> Long-chain 3-oxoacyl-[acyl-carrier protein] + NADPH + H+ (R13259, EC 1.1.1.-). Catalysed by meromycolic acid 3-oxoacyl-[acyl-carrier protein] reductase: D7D52_17980, D7D52_34900.
6. Long-chain (3R)-3-hydroxyacyl-[acyl-carrier protein] => Long-chain trans-2-enoyl-[acyl-carrier protein]. Long-chain (3R)-3-hydroxyacyl-[acyl-carrier protein] <=> Long-chain trans-2-enoyl-[acyl-carrier protein] + H2O (R13260, EC 4.2.1.-). Catalysed by meromycolic acid (3R)-3-hydroxyacyl-[acyl-carrier protein] dehydratase HadAB: hadB (D7D52_06680), D7D52_30400.
7. Long-chain trans-2-enoyl-[acyl-carrier protein] => Long-chain acyl-[acyl-carrier protein]. Long-chain acyl-[acyl-carrier protein] + NAD+ <=> Long-chain trans-2-enoyl-[acyl-carrier protein] + NADH + H+ (R13261, EC 1.3.1.118). Catalysed by meromycolic acid enoyl-[acyl-carrier protein] reductase: fabI (D7D52_17975).
8. From the product of step 2: Very-long-chain acyl-[acyl-carrier protein] + Malonyl-[acyl-carrier protein] => Very-long-chain 3-oxoacyl-[acyl-carrier protein]. Very-long-chain acyl-[acyl-carrier protein] + Malonyl-[acyl-carrier protein] <=> Very-long-chain 3-oxoacyl-[acyl-carrier protein] + CO2 + Acyl-carrier protein (R13262, EC 2.3.1.293). Catalysed by meromycolic acid 3-oxoacyl-[acyl-carrier protein] synthase I: D7D52_10910, D7D52_24465, D7D52_35270, D7D52_35590.
9. Very-long-chain 3-oxoacyl-[acyl-carrier protein] => Very-long-chain (3R)-3-hydroxyacyl-[acyl-carrier protein]. Very-long-chain (3R)-3-hydroxyacyl-[acyl-carrier protein] + NADP+ <=> Very-long-chain 3-oxoacyl-[acyl-carrier protein] + NADPH + H+ (R13263, EC 1.1.1.-). Catalysed by meromycolic acid 3-oxoacyl-[acyl-carrier protein] reductase: D7D52_17980, D7D52_34900.
10. Very-long-chain (3R)-3-hydroxyacyl-[acyl-carrier protein] => Very-long-chain trans-2-enoyl-[acyl-carrier protein]. Very-long-chain (3R)-3-hydroxyacyl-[acyl-carrier protein] <=> Very-long-chain trans-2-enoyl-[acyl-carrier protein] + H2O (R13264, EC 4.2.1.-). Catalysed by meromycolic acid (3R)-3-hydroxyacyl-[acyl-carrier protein] dehydratase HadAB: hadB, D7D52_30400.
11. Very-long-chain trans-2-enoyl-[acyl-carrier protein] => Very-long-chain acyl-[acyl-carrier protein]. Very-long-chain acyl-[acyl-carrier protein] + NAD+ <=> Very-long-chain trans-2-enoyl-[acyl-carrier protein] + NADH + H+ (R13265, EC 1.3.1.118). Catalysed by meromycolic acid enoyl-[acyl-carrier protein] reductase: fabI.
12. From the product of step 2: Ultra-long-chain mono-unsaturated acyl-[acyl-carrier protein] + Malonyl-[acyl-carrier protein] <=> Ultra-long-chain mono-unsaturated 3-oxo-fatty acyl-[acyl-carrier protein]. Ultra-long-chain mono-unsaturated acyl-[acyl-carrier protein] + Malonyl-[acyl-carrier protein] <=> Ultra-long-chain mono-unsaturated 3-oxo-fatty acyl-[acyl-carrier protein] + CO2 + Acyl-carrier protein (R13266, EC 2.3.1.293). Catalysed by meromycolic acid 3-oxoacyl-[acyl-carrier protein] synthase I: D7D52_10910, D7D52_24465, D7D52_35270, D7D52_35590.
13. Ultra-long-chain mono-unsaturated 3-oxo-fatty acyl-[acyl-carrier protein] <=> Ultra-long-chain mono-unsaturated (3R)-3-hydroxyacyl-[acyl-carrier protein]. Ultra-long-chain mono-unsaturated (3R)-3-hydroxyacyl-[acyl-carrier protein] + NADP+ <=> Ultra-long-chain mono-unsaturated 3-oxo-fatty acyl-[acyl-carrier protein] + NADPH + H+ (R13267, EC 1.1.1.-). Catalysed by meromycolic acid 3-oxoacyl-[acyl-carrier protein] reductase: D7D52_17980, D7D52_34900.
